ah2.chip9.200301_constrained (YahyaFarooqi/AntiGEM): Alternate Carbon Metabolism
Organism: Bacillus subtilis subsp. subtilis str. 168
5 reactions and 4 genes.
The model file names no subsystems; reactions are grouped by the subsystem or pathway that their identifiers have in BiGG, VMH, KEGG or MetaCyc, so a group may be only a fragment of its pathway.

1. Glycerol kinase (GLYK), EC 2.7.1.30
   ATP + Glycerol => ADP + Glycerol 3-phosphate + H+  (cytosol)
   Genes: glpK [BSU09290]

2. Deoxyribose-phosphate aldolase (DRPA), EC 4.1.2.4
   Acetaldehyde + Glyceraldehyde 3-phosphate => 2-Deoxy-D-ribose 5-phosphate  (cytosol)
   Genes: deoC [BSU39420]

3. Phosphopentomutase 2 (deoxyribose) (PPM2), EC 5.4.2.7
   2-Deoxy-D-ribose 5-phosphate => 2-Deoxy-D-ribose 1-phosphate  (cytosol)
   Genes: deoB [BSU23500]

4. Phosphopentomutase (PPM), EC 5.4.2.7, 5.4.2.2
   Alpha-D-Ribose 5-phosphate => Alpha-D-Ribose 1-phosphate  (cytosol)
   Genes: deoB [BSU23500]

5. Phosphoglucomutase (PGMT), EC 5.4.2.2, 5.4.2.8, 5.4.2.5
   D-Glucose 6-phosphate => D-Glucose 1-phosphate  (cytosol)
   Genes: glmM [BSU01770]

Genes: glpK, deoC, deoB, glmM